Gut microbiome atlas model msp_0213: Terpenoid backbone biosynthesis
Organism: Flavonifractor plautii (metagenomic species pangenome msp_0213)
17 reactions.
The model file names no subsystems; reactions are grouped by the subsystem or pathway that their identifiers have in BiGG, VMH, KEGG or MetaCyc, so a group may be only a fragment of its pathway.

1. (R)-Mevalonate:NAD+ oxidoreductase (CoA-acetylating), EC 1.1.1.88
   2 NAD + CoA + Mevalonic acid <-> 2 NADH + 2 H+ + HMG-CoA  (cytosol)

2. ATP:(R)-5-phosphomevalonate phosphotransferase, EC 2.7.4.2
   ATP + 5-phosphomevalonate <-> ADP + 5-diphosphomevalonate  (cytosol)

3. ATP:(R)-5-diphosphomevalonate carboxy-lyase (dehydrating), EC 4.1.1.33
   ATP + 5-diphosphomevalonate -> ADP + Phosphate + CO2 + Isopentenyldiphosphate  (cytosol)

4. Isopentenyl-diphosphate delta3-delta2-isomerase, EC 5.3.3.2
   Isopentenyldiphosphate <-> DMAPP  (cytosol)

5. Dimethylallyl-diphosphate:isopentenyl-diphosphate, EC 2.5.1.1, 2.5.1.10, 2.5.1.29
   Isopentenyldiphosphate + DMAPP -> PPi + Geranyldiphosphate  (cytosol)

6. Geranyl-diphosphate:isopentenyl-diphosphate geranyltrans-transferase, EC 2.5.1.1, 2.5.1.10, 2.5.1.29
   Isopentenyldiphosphate + Geranyldiphosphate -> PPi + Farnesyldiphosphate  (cytosol)

7. trans,trans-Farnesyl-diphosphate:isopentenyl-diphosphate, EC 2.5.1.29
   Isopentenyldiphosphate + Farnesyldiphosphate -> PPi + Geranylgeranyl diphosphate  (cytosol)

8. decaprenyl synthase, EC 2.5.1.91
   7 Isopentenyldiphosphate + Farnesyldiphosphate -> 7 PPi + all trans Decaprenyl diphosphate  (cytosol)

9. di-trans,poly-cis-Decaprenyl-diphosphate:isopentenyl-diphosphate, EC 2.5.1.31
   7 Isopentenyldiphosphate + trans,trans,cis-Geranylgeranyl diphosphate -> 7 PPi + Bactoprenyl diphosphate  (cytosol)

10. 2-trans,6-trans-farnesol:NADP+ 1-oxidoreductase, EC 1.1.1.216
   NADPH + H+ + 2-trans,6-trans-Farnesal -> NADP + 2-trans,6-trans-Farnesol  (cytosol)

11. CTP: 2-C-Methyl-D-erythritol 4-phosphate cytidylyltransferase, EC 2.7.7.60
   CTP + 2-C-methyl-D-erythritol4-phosphate <-> PPi + 4--cytidine5-diphospho-2-C-methyl-D-erythritol  (cytosol)

12. ATP: 4-(Cytidine 5'-diphospho)-2-C-methyl-D-erythritol, EC 2.7.1.148
   ATP + 4--cytidine5-diphospho-2-C-methyl-D-erythritol <-> ADP + 2-phospho-4--cytidine5-diphospho-2-C-methyl-D-erythritol  (cytosol)

13. 2-Phospho-4-(cytidine 5'-diphospho)-2-C-methyl-D-erythritol, EC 4.6.1.12
   CMP + 2-C-methyl-D-erythritol2-4-cyclodiphosphate -> 2-phospho-4--cytidine5-diphospho-2-C-methyl-D-erythritol  (cytosol)

14. 1-Deoxy-D-xylulose-5-phosphate isomeroreductase, EC 1.1.1.267
   NADP + 2-C-methyl-D-erythritol4-phosphate <-> NADPH + H+ + 1-deoxy-D-xylulose5-phosphate  (cytosol)

15. (E)-4-hydroxy-3-methylbut-2-en-1-yl-diphosphate:oxidized ferredoxinoxidoreductase (hydrating), EC 1.17.7.1
   2-C-methyl-D-erythritol2-4-cyclodiphosphate + 2 Reducedferredoxin <-> H2O + 1-Hydroxy-2-methyl-2-butenyl 4-diphosphate + 2 Oxidizedferredoxin  (cytosol)

16. isopentenyl-diphosphate:NAD(P)+ oxidoreductase, EC 1.17.1.2
   NADPH + H+ + 1-Hydroxy-2-methyl-2-butenyl 4-diphosphate -> H2O + NADP + Isopentenyldiphosphate  (cytosol)

17. 1-hydroxy-2-methyl-2-(E)-butenyl 4-diphosphate reductase (dmpp), EC 1.17.1.2
   NADH + H+ + 1-Hydroxy-2-methyl-2-butenyl 4-diphosphate -> H2O + NAD + DMAPP  (cytosol)